ecoli (jotech/gapseq): succinate to cytochrome bo oxidase electron transfer
Organism: an organism or community that the file does not name
8 reactions and 11 genes.

- 5 H+ [cytosol] + O2 [cytosol] + 2 Ubiquinol-8 [cytosol] -> 2 H2O [cytosol] + 5 H+ [extracellular space] + 2 Ubiquinone-8 [cytosol]. ubiquinol oxidase (H+-transporting) (EC 7.1.1.3), encoded by (NP_414965.1 or NP_415261.2 or NP_415497.1) and (NP_415262.1 or NP_415498.1).
- Fumarate + Menaquinol 8 -> Succinate + Menaquinone 8 in the cytosol. fumarate reductase (EC 1.3.5.1), encoded by (NP_415251.1 or NP_417069.1 or NP_418577.1 or NP_418578.1) and NP_418575.1 and NP_418576.1.
- Succinate + Ubiquinone-8 -> Fumarate + Ubiquinol-8 in the cytosol. fumarate reductase complex (i.e. FRD, involved in anaerobic respiration, repressed in aerobic respiration) (EC 1.3.5.1), encoded by (NP_415251.1 or NP_417069.1 or NP_418577.1 or NP_418578.1) and NP_418575.1 and NP_418576.1.
- Fumarate + 2-Demethylmenaquinol 8 -> Succinate + 2-Demethylmenaquinone 8 in the cytosol. fumarate reductase (EC 1.3.5.1), encoded by (NP_415251.1 or NP_417069.1 or NP_418577.1 or NP_418578.1) and NP_418575.1 and NP_418576.1.
- Succinate + Ubiquinone-6 -> Fumarate + Ubiquinol-6 in the cytosol. Succinic dehydrogenase (EC 1.3.5.1), encoded by (NP_415251.1 or NP_417069.1 or NP_418577.1 or NP_418578.1) and NP_418575.1 and NP_418576.1.
- Fumarate + Menaquinol6 -> Succinate + Menaquinone6 in the cytosol. fumarate reductase (EC 1.3.5.1), encoded by (NP_415251.1 or NP_417069.1 or NP_418577.1 or NP_418578.1) and NP_418575.1 and NP_418576.1.
- Fumarate [cytosol] + mql7 [extracellular space] <-> Succinate [cytosol] + Menaquinone 7 [extracellular space]. succinate dehydrogenase (menaquinol 7:0 proton) (EC 1.3.5.1), encoded by (NP_415251.1 or NP_417069.1 or NP_418577.1 or NP_418578.1) and NP_418575.1 and NP_418576.1.
- Fumarate [cytosol] + methymenaquinol 7 [extracellular space] -> Succinate [cytosol] + methylmenaquinone 7 [extracellular space]. succinate dehydrogenase (methylmenaquinol 7: 0proton) (EC 1.3.5.1), encoded by (NP_415251.1 or NP_417069.1 or NP_418577.1 or NP_418578.1) and NP_418575.1 and NP_418576.1.

Genes: NP_415251.1, NP_417069.1, NP_418577.1, NP_418578.1, NP_418575.1, NP_418576.1, NP_414965.1, NP_415261.2, NP_415497.1, NP_415262.1, NP_415498.1